Pathway: Glycerolipid metabolism - Flavobacterium sp. YJ01
KEGG pathway fly00561
Organism: Flavobacterium sp. YJ01 (Prokaryotes > Bacteria > Bacteroidota > Flavobacterium)
Genes are placed on KEGG's reference pathway by orthology. The organism may not use every step.
Only part of this genome's gene assignments is listed here.
Class: Metabolism > Lipid metabolism

Reactions
* Digalactosyl-diacylglycerol => 1,2-Diacyl-3-beta-D-galactosyl-sn-glycerol. Digalactosyl-diacylglycerol + H2O <=> 1,2-Diacyl-3-beta-D-galactosyl-sn-glycerol + D-Galactose (R04470, EC 3.2.1.22). Catalysed by alpha-galactosidase: P0R33_17760.
